De Novo Triacylglycerol Biosynthesis TG(a-21:0/a-13:0/i-24:0) (SMP0038269, PW039173)

Organism: Homo sapiens
Category: Metabolic

Summary:
A triglyceride (TG, triacylglycerol, TAG, or triacylglyceride) is an ester derived from glycerol and three fatty acids. Triglycerides are the main constituents of body fat in humans and other animals, as well as vegetable fat. They are also present in the blood to enable the bidirectional transference of adipose fat and blood glucose from the liver, and are a major component of human skin oils. (Wikipedia) De novo biosynthesis of triglycerides is also known as the phosphatidic acid pathway, and it is mainly associated with the liver and adipose tissue. All membrane-localized enzymes are coloured dark green in the image. First, dihydroxyacetone phosphate (or glycerone phosphate) from glycolysis is used by the cytosolic enzyme glycerol-3-phosphate dehydrogenase [NAD(+)] to synthesize sn-glycerol 3-phosphate. Second, the mitochondrial outer membrane enzyme glycerol-3-phosphate acyltransferase esterifies an acyl-group to the sn-1 position of sn-glycerol 3-phosphate to form 1-acyl-sn-glycerol 3-phosphate (lysophosphatidic acid or LPA). The next three steps are localized to the endoplasmic reticulum membrane. The enzyme 1-acyl-sn-glycerol-3-phosphate acyltransferase converts LPA into phosphatidic acid (1,2-diacyl-sn-glycerol 3-phosphate) by esterifying an acyl-group to the sn-2 position of the glycerol backbone. Next, magnesium-dependent phosphatidate phosphatase catalyzes the conversion of phosphatidic acid into diacylglycerol. Last, the enzyme diacylglycerol O-acyltransferase synthesizes triacylglycerol from diacylglycerol and a fatty acyl-CoA.

Steps:
1. NADH + Dihydroxyacetone phosphate + Hydrogen Ion => NAD + Glycerol 3-phosphate; enzyme: Glycerol-3-phosphate dehydrogenase [NAD(+)], cytoplasmic (GPD1)
2. Anteisoheneicosanoyl-CoA + Glycerol 3-phosphate => Coenzyme A + LPA(a-21:0/0:0); enzyme: Glycerol-3-phosphate acyltransferase 1, mitochondrial (GPAM)
3. Anteisotridecanoyl-CoA + LPA(a-21:0/0:0) => Coenzyme A + PA(a-21:0/a-13:0); enzyme: 1-acyl-sn-glycerol-3-phosphate acyltransferase alpha (AGPAT1)
4. PA(a-21:0/a-13:0) + Water => DG(a-21:0/a-13:0/0:0) + Phosphate; enzyme: Phosphatidate phosphatase LPIN1 (LPIN1)
5. Isotetracosanoyl-CoA + DG(a-21:0/a-13:0/0:0) => Coenzyme A + TG(a-21:0/a-13:0/i-24:0); enzyme: Diacylglycerol O-acyltransferase 1 (DGAT1)

Linked pathways:
Glycolysis via Dihydroxyacetone phosphate

Proteins:
Glycerol-3-phosphate acyltransferase 1, mitochondrial (GPAM, Q9HCL2); Glycerol-3-phosphate dehydrogenase [NAD(+)], cytoplasmic (GPD1, P21695); 1-acyl-sn-glycerol-3-phosphate acyltransferase alpha (AGPAT1, Q99943); Diacylglycerol O-acyltransferase 1 (DGAT1, O75907); Phosphatidate phosphatase LPIN1 (LPIN1, Q14693)

Metabolites:
Anteisoheneicosanoyl-CoA; Anteisotridecanoyl-CoA; Coenzyme A; DG(a-21:0/a-13:0/0:0); Dihydroxyacetone phosphate; Glycerol 3-phosphate; Hydrogen Ion; Isotetracosanoyl-CoA; LPA(a-21:0/0:0); NAD; NADH; PA(a-21:0/a-13:0); Phosphate; TG(a-21:0/a-13:0/i-24:0); Water

References:
PMID 18238778, PMID 21873652, PMID 16214399, PMID 8944226, PMID 24549054, PMID 7772607, PMID 14702039, PMID 17974005